Cardiolipin Biosynthesis CL(10:0/12:0/i-18:0/19:0) (SMP0598737)

Organism: Rattus norvegicus
Category: Metabolite Pathway / Metabolic
Propagated by homology from SMP0176903

Description:
Cardiolipin (CL) is an important component of the inner mitochondrial membrane where it constitutes about 20% of the total lipid composition. It is essential for the optimal function of numerous enzymes that are involved in mitochondrial energy metabolism (Wikipedia). Cardiolipin biosynthesis occurs mainly in the mitochondria, but there also exists an alternative synthesis route for CDP-diacylglycerol that takes place in the endoplasmic reticulum. This second route may supplement this pathway. All membrane-localized enzymes are coloured dark green in the image. First, dihydroxyacetone phosphate (or glycerone phosphate) from glycolysis is used by the cytosolic enzyme glycerol-3-phosphate dehydrogenase [NAD(+)] to synthesize sn-glycerol 3-phosphate. Second, the mitochondrial outer membrane enzyme glycerol-3-phosphate acyltransferase esterifies an acyl-group to the sn-1 position of sn-glycerol 3-phosphate to form 1-acyl-sn-glycerol 3-phosphate (lysophosphatidic acid or LPA). Third, the enzyme 1-acyl-sn-glycerol-3-phosphate acyltransferase converts LPA into phosphatidic acid (PA or 1,2-diacyl-sn-glycerol 3-phosphate) by esterifying an acyl-group to the sn-2 position of the glycerol backbone. PA is then transferred to the inner mitochondrial membrane to continue cardiolipin synthesis. Fourth, magnesium-dependent phosphatidate cytidylyltransferase catalyzes the conversion of PA into CDP-diacylglycerol. Fifth, CDP-diacylglycerol--glycerol-3-phosphate 3-phosphatidyltransferase synthesizes phosphatidylglycerophosphate (PGP). Sixth, phosphatidylglycerophosphatase and protein-tyrosine phosphatase dephosphorylates PGP to form phosphatidylglycerol (PG). Last, cardiolipin synthase catalyzes the synthesis of cardiolipin by transferring a phosphatidyl group from a second CDP-diacylglycerol to PG. It requires a divalent metal cation cofactor.

References:
PMID 15057822, PMID 22673903, PMID 15489334, PMID 15632090